One subsystem of Model Exported from COBRA Toolbox (duartetorreserick/Genome-scale_metabolic_reconstruction), a genome-scale metabolic model of an organism or community that the file does not name: 7 reactions.
The model file names no subsystems; reactions are grouped by the subsystem or pathway that their identifiers have in BiGG, VMH, KEGG or MetaCyc, so a group may be only a fragment of its pathway.

- NADPH + oxygen + L-isoleucine => H2O + NADP+ + N-hydroxy-L-isoleucine in the cytosol. CYP79D3, no gene assigned.
- NADPH + oxygen + N-hydroxy-L-isoleucine => H2O + NADP+ + N,N-hydroxy-L-isoleucine in the cytosol. CYP79D3, no gene assigned.
- H+ + N,N-hydroxy-L-isoleucine => H2O + CO2 + (1E,2S)-2-methylbutanal oxime in the cytosol. L-isoleucine,NADPH:oxygen oxidoreductase (N-hydroxylating), no gene assigned.
- (1E,2S)-2-methylbutanal oxime => (1Z,2S)-2-methylbutanal oxime in the cytosol. 2-methylbutanal oxime cis-trans isomerase, no gene assigned.
- (1Z,2S)-2-methylbutanal oxime => H2O + (2S)-methylbutanenitrile in the cytosol. RXN-9641, no gene assigned.
- NADPH + oxygen + (2S)-methylbutanenitrile => H2O + NADP+ + 2-hydroxy-2-methylbutanenitrile in the cytosol. RXN-9642, no gene assigned.
- UDP-alpha-D-glucose + 2-hydroxy-2-methylbutanenitrile => H+ + UDP + lotaustralin in the cytosol. RXN-9643, no gene assigned.

Subsystem: lotaustralin biosynthesis